A KEGG organism pathway
Organism: Campylobacter fetus subsp. fetus 82-40 (Prokaryotes > Bacteria > Campylobacterota > Campylobacter)
Projected from a reference pathway through KEGG orthologs, so not all of it need apply to this organism.

Reactions:
  L-Glutamate => L-Glutamyl 5-phosphate. ATP + L-Glutamate <=> ADP + L-Glutamyl 5-phosphate (R00239, EC 2.7.2.11). Catalysed by glutamate 5-kinase: proB (CFF8240_1535).
  L-Glutamyl 5-phosphate => L-Glutamate 5-semialdehyde. L-Glutamate 5-semialdehyde + Orthophosphate + NADP+ <=> L-Glutamyl 5-phosphate + NADPH + H+ (R03313, EC 1.2.1.41). Catalysed by glutamate-5-semialdehyde dehydrogenase: proA (CFF8240_0634).

Name of this pathway: Carbapenem biosynthesis - Campylobacter fetus subsp. fetus 82-40
KEGG pathway cff00332
Class: Metabolism > Biosynthesis of other secondary metabolites
